Fatty acid activation in an organism or community that the file does not name
Subsystem of SRR9222247.asm1 (Gibbons-Lab/2021_microbiome_course_data), a genome-scale metabolic model of an organism or community that the file does not name. It holds 5 reactions and 1 gene.
The model file names no subsystems; reactions are grouped by the subsystem or pathway that their identifiers have in BiGG, VMH, KEGG or MetaCyc, so a group may be only a fragment of its pathway.

- ATP + CoA + Hexadecanoate (n-C16:0) → AMP + Palmitoyl-CoA (n-C16:0CoA) + Diphosphate in the cytosol. Fatty acid  CoA ligase  hexadecanoate (EC 6.2.1.3), encoded by k79_31_1.
- ATP + CoA + Hexadecenoate (n-C16:1) → AMP + Hexadecenoyl-CoA (n-C16:1CoA) + Diphosphate in the cytosol. Fatty acid  CoA ligase  hexadecenoate, encoded by k79_31_1.
- ATP + CoA + Octadecanoate (n-C18:0) → AMP + Diphosphate + Stearoyl-CoA (n-C18:0CoA) in the cytosol. Fatty acid  CoA ligase  octadecanoate (EC 6.2.1.3), encoded by k79_31_1.
- ATP + CoA + Octadecenoate (n-C18:1) → AMP + Octadecenoyl-CoA (n-C18:1CoA) + Diphosphate in the cytosol. Fatty acid  CoA ligase  octadecenoate, encoded by k79_31_1.
- ATP + CoA + Octanoate (n-C8:0) → AMP + Octanoyl-CoA (n-C8:0CoA) + Diphosphate in the cytosol. Fatty-acid--CoA ligase (octanoate) (EC 6.2.1.3), encoded by k79_31_1.